Methane metabolism in Veillonella dispar
Subsystem of 39778.224 (emmamglass/PATHGENN), a genome-scale metabolic model of Veillonella dispar. It holds 9 reactions and 10 genes.
The model file names no subsystems; reactions are grouped by the subsystem or pathway that their identifiers have in BiGG, VMH, KEGG or MetaCyc, so a group may be only a fragment of its pathway.
Gene identifiers with a prefix, such as mka:MK1489, appear to be sequence matches in KEGG and can belong to other species.

1. (2S)-Lactyl-2-Diphospho-5'-Guanosine:7,8-Didemethyl-8-Hydroxy-5-Deazariboflavin Lactylphosphotransferase (rxn16235_c), EC 2.7.8.28
   7,8-didemethyl-8-hydroxy-5-deazariboflavin + lactyl-(2)-diphospho-(5')-guanosine -> 10-[(2S,3S,4R)-5-{[(1S)-1-carboxylatoethyl phosphonato]oxy}-2,3,4-trihydroxypentyl]-8-hydroxy- 2,4-dioxo-2H,3H,4H,10H-pyrimido[4,5-b]quinolin-3-ide + H+ + GMP  (cytosol)
   Genes: mka:MK1489

2. Hydrogen:Coenzyme F420 Oxidoreductase (rxn06299_c), EC 1.12.98.1
   Coenzyme F420 + H2 + H+ <-> Reduced coenzyme F420  (cytosol)
   Genes: mpd:MCP_2410

3. rxn07849 (rxn07849_c), EC 1.2.99.5
   Formylmethanofuran + H2O <-> Methanofuran + Formate  (cytosol)
   Genes: drt:Dret_1225

4. 5,10-methylenetetrahydromethanopterin:glycine hydroxymethyltransferase (rxn15964_c), EC 2.1.2.-, 2.1.2.1
   H4MPT + L-Serine <-> 5,10-Methylenetetrahydromethanopterin + H2O + Glycine  (cytosol)
   Genes: vdn:NCTC11831_00800

5. Fructose-Bisphosphate Aldolase, Putative (rxn31335_c), EC 4.1.2.13
   Glycerone-phosphate + Glyceraldehyde3-phosphate <-> D-fructose-1,6-bisphosphate  (cytosol)
   Genes: vdn:NCTC11831_00742 or scj:SCANT_v1c09820

6. Fructose-1,6-Bisphosphatase, Putative / D-Fructose-1,6-Bisphosphate 1-Phosphohydrolase, Putative / Fbpase, Putative (rxn31218_c), EC 3.1.3.11
   D-fructose-1,6-bisphosphate + H2O <-> Phosphate + D-fructose-6-phosphate  (cytosol)
   Genes: vdn:NCTC11831_01424

7. Phosphofructokinase (rxn34257_c), EC 2.7.1.11
   ATP + D-fructose-6-phosphate <-> ADP + H+ + D-fructose-1,6-bisphosphate  (cytosol)
   Genes: vdn:NCTC11831_00821

8. carbon-monoxide,water:ferredoxin oxidoreductase (rxn33380_c), EC 1.2.7.4
   CO2 + 3 H+ + Reducedferredoxin <-> CO + H2O + Oxidizedferredoxin  (cytosol)
   Genes: vdn:NCTC11831_00196

9. Methylamine:L-glutamate N-methyltransferase (rxn01160_c), EC 2.1.1.21
   Methanamine + L-Glutamate <-> N-Methyl-L-glutamate + NH3  (cytosol)
   Genes: cts:Ctha_0161